One subsystem of AGORA2 Bacillus atrophaeus BACI051 E, a genome-scale metabolic model of Bacillus atrophaeus BACI051 E, version 2.01: 21 reactions and 39 genes.

1. Allulose 6-phosphate epimerase, EC 5.1.3, 5.1.3.-
   Allulose 6-phosphate <=> D-Fructose 6-phosphate  (cytosol)
   Genes: BAC51E_RS05985

2. ADP:D-fructose-6-phosphate 1-phosphotransferase
   ADP + D-Fructose 6-phosphate <=> AMP + D-Fructose 1,6-bisphosphate + H+  (cytosol)
   Genes: WP_003326663.1 or BAC51E_RS14090

3. ITP:D-fructose-6-phosphate 1-phosphotransferase
   D-Fructose 6-phosphate + ITP(3-) <=> D-Fructose 1,6-bisphosphate + H+ + IDP(3-)  (cytosol)
   Genes: BAC51E_RS11510 or BAC51E_RS19475 or BAC51E_RS19470 or WP_003328098.1

4. mannitol-1-phosphate 5-dehydrogenase, EC 1.1.1.17
   D-Mannitol 1-phosphate + NAD+ <=> D-Fructose 6-phosphate + H+ + NADH  (cytosol)
   Genes: (WP_004430325.1 or BAC51E_RS04880) or (WP_004430325.1 or BAC51E_RS04880)
   MetaNetX MNXR83262

5. Mannose-6-Phosphate Isomerase, EC 5.3.1.8
   D-Mannose 6-phosphate <=> D-Fructose 6-phosphate  (cytosol)
   Genes: (BAC51E_RS02600 or WP_003326683.1 or BAC51E_RS04160) or WP_003328226.1
   KEGG R01819; MetaNetX MNXR101382

6. UTP:D-Fructose-6-Phosphate 1-Phosphotransferase
   D-Fructose 6-phosphate + UTP => D-Fructose 1,6-bisphosphate + H+ + UDP  (cytosol)
   Genes: BAC51E_RS19470 or WP_003328098.1 or BAC51E_RS19475 or BAC51E_RS11510
   MetaNetX MNXR105312

7. ATP:erythritol 4-phosphotransferase
   ATP + Erythritol <=> ADP + D-Erythritol 4-phosphate  (cytosol)
   Genes: BAC51E_RS16240 or WP_003327832.1

8. Fructose-2, 6-Bisphosphate 2-Phosphatase, EC 3.1.3.46
   beta-D-fructofuranose 2,6-bisphosphate(4-) + H2O => D-Fructose 6-phosphate + phosphate  (cytosol)
   Genes: BAC51E_RS16295 or BAC51E_RS19940
   KEGG R02731; MetaNetX MNXR99466

9. Fucokinase, EC 2.7.1.52
   ATP + L-fucose => ADP + L-Fucose 1-phosphate + H+  (cytosol)
   Genes: BAC51E_RS07730 or WP_003327237.1
   MetaNetX MNXR99595

10. Alpha-galactosidase (EC 3.2.1.22)
   H2O + mannotriose (beta-1,4) <=> D-Galactose + Melibiose  (cytosol)
   Genes: BAC51E_RS01015
   MetaNetX MNXR79744

11. L-rhamnose isomerase, EC 5.3.1.14
   L-Rhamnose <=> L-Rhamnulose  (cytosol)
   Genes: (BAC51E_RS09615 or WP_004429946.1) or (BAC51E_RS09615 or WP_004429946.1)
   MetaNetX MNXR4630

12. rhamnulokinase, EC 2.7.1.5
   ATP + L-Rhamnulose => ADP + H+ + L-Rhamnulose 1-phosphate  (cytosol)
   Genes: WP_004429941.1 or BAC51E_RS09605
   MetaNetX MNXR4631

13. Rhamnulose-1-phosphate aldolase, EC 4.1.2.19
   L-Rhamnulose 1-phosphate <=> Dihydroxyacetone phosphate + (S)-lactaldehyde  (cytosol)
   Genes: BAC51E_RS09595 and BAC51E_RS09595
   MetaNetX MNXR84117

14. D-Fructose 1-Phosphate D-Glyceraldehyde-3-Phosphate-Lyase, EC 4.1.2.13
   D-Fructose 1-phosphate <=> Dihydroxyacetone phosphate + D-Glyceraldehyde  (cytosol)
   Genes: BAC51E_RS14720 or BAC51E_RS10505
   Rhea 30854; KEGG R02568; MetaNetX MNXR99460

15. Triokinase, EC 2.7.1.28
   ATP + D-Glyceraldehyde => ADP + Glyceraldehyde 3-phosphate + H+  (cytosol)
   Genes: WP_013390707.1 or BAC51E_RS10365 or BAC51E_RS19365
   KEGG R01059; MetaNetX MNXR104940

16. D-Sorbitol Dehydrogenase (D-Fructose Producing), EC 1.1.1.14, 1.1.1.15
   NAD+ + D-glucitol => D-Fructose + H+ + NADH  (cytosol)
   Genes: BAC51E_RS19180 or BAC51E_RS01565 or WP_003328517.1
   KEGG R00875; MetaNetX MNXR104283

17. Hexokinase (D-Fructose:ATP), EC 2.7.1.1, 2.7.1.4
   ATP + D-Fructose => ADP + D-Fructose 6-phosphate + H+  (cytosol)
   KEGG R00867; MetaNetX MNXR100614

18. Ketohexokinase, EC 2.7.1.3
   ATP + D-Fructose => ADP + D-Fructose 1-phosphate + H+  (cytosol)
   Genes: BAC51E_RS11970
   Rhea 18148; KEGG R00866; MetaNetX MNXR100936

19. xylose isomerase, EC 5.3.1.5
   D-glucose <=> D-Fructose  (cytosol)
   Genes: WP_003328038.1 or (AAHT65_RS01490 or BAC51E_RS09510)
   MetaNetX MNXR93649

20. salicylaldehyde:NAD+ oxidoreductase
   H2O + NAD+ + Salicylaldehyde <=> 2 H+ + NADH + Salicylic acid, o-Hydroxybenzoic acid  (cytosol)
   Genes: WP_003328886.1 or BAC51E_RS06540

21. UTP:D-Tagatose 6-phosphate 1-phosphotransferase
   D-Tagatose 6-phosphate + UTP <=> H+ + D-Tagatose 1,6-biphosphate + UDP  (cytosol)
   Genes: BAC51E_RS19475 or BAC51E_RS11510 or WP_003328098.1 or BAC51E_RS19470

Subsystem: Fructose and mannose metabolism